Pyrimidine synthesis in Veillonella atypica ACS 049 V Sch6
Subsystem of AGORA2 Veillonella atypica ACS 049 V Sch6, a genome-scale metabolic model of Veillonella atypica ACS 049 V Sch6, version 2.01. It holds 8 reactions and 15 genes.

1. Carbamoyl-Phosphate Synthase (Glutamine-Hydrolysing), EC 6.3.5.5
   2 ATP + L-glutamine + H2O + Bicarbonate => 2 ADP + Carbamoyl phosphate + L-glutamate + 2 H+ + phosphate  (cytosol)
   Genes: 866776.4.1254_1.peg or 866776.4.1255_1.peg or 866776.4.1256_4.peg
   Rhea 18636; KEGG R00575; MetaNetX MNXR96485

2. aspartate carbamoyltransferase, EC 2.1.3.2
   L-aspartate + Carbamoyl phosphate => N-Carbamoyl-L-aspartate + H+ + phosphate  (cytosol)
   Genes: 866776.4.1258_5.peg
   Rhea 20016; KEGG R01397; MetaNetX MNXR96080

3. Dihydroorotase, EC 3.5.2.3
   (S)-dihydroorotate + H2O <=> N-Carbamoyl-L-aspartate + H+  (cytosol)
   Genes: 866776.4.1257_6.peg
   Rhea 24299; KEGG R01993; MetaNetX MNXR97428

4. CTP Synthase (Glutamine), EC 6.3.4.2
   ATP + L-glutamine + H2O + UTP => ADP + CTP + L-glutamate + 2 H+ + phosphate  (cytosol)
   Genes: 866776.4.165_19.peg
   Rhea 26429; KEGG R00573; MetaNetX MNXR96945

5. Orotidine-5-phosphate pyrophosphate phosphoribosyltransferase, EC 2.4.2.10
   Orotate + 5-Phospho-alpha-D-ribose 1-diphosphate => Orotidine 5-phosphate + Diphosphate  (cytosol)
   Genes: 866776.4.198_13.peg
   MetaNetX MNXR69599

6. Orotidine-5-Phosphate Decarboxylase, EC 4.1.1.23
   H+ + Orotidine 5-phosphate => CO2 + UMP  (cytosol)
   Genes: 866776.4.199_14.peg
   Rhea 11599; KEGG R00965; MetaNetX MNXR102190

7. thymidine kinase GTPThymidine, EC 2.7.1.21
   GTP + Thymidine => dTMP + GDP + H+  (cytosol)

8. yUMP synthetase, EC 4.2.1.70
   alpha-D-Ribose 5-phosphate + uracil <=> H2O + Pseudouridine 5-phosphate  (cytosol)
   Genes: (g.3463.peg.1778 and g.3463.peg.951) or (unknown gene and g.3463.peg.726 and (g.3463.peg.37 or g.3463.peg.1265 or g.3463.peg.855) and unknown gene and g.3463.peg.543 and unknown gene)
   MetaNetX MNXR70083

Genes: 866776.4.1258_5.peg, 866776.4.1254_1.peg, 866776.4.1255_1.peg, 866776.4.1256_4.peg, 866776.4.165_19.peg, 866776.4.1257_6.peg, 866776.4.199_14.peg, 866776.4.198_13.peg, g.3463.peg.1778, g.3463.peg.951, g.3463.peg.726, g.3463.peg.37, g.3463.peg.1265, g.3463.peg.855, g.3463.peg.543